Leucine Degradation and HMG-CoA Metabolism in Shewanella putrefaciens
Subsystem of Shewanella_putrefaciens_CN-32_SEED_model (yw595/SEED), a genome-scale metabolic model of Shewanella putrefaciens. It holds 10 reactions and 12 genes.

1. (S)-3-Hydroxy-3-methylglutaryl-CoA hydro-lyase, EC 4.2.1.18
   HMG-CoA <=> H2O + 3-Methylglutaconyl-CoA  (cytosol)
   Genes: peg.1567

2. 3-Methylcrotonoyl-CoA:carbon-dioxide ligase (ADP-forming), EC 6.4.1.4
   ATP + H2CO3 + Dimethylacryloyl-CoA <=> ADP + Phosphate + H+ + 3-Methylglutaconyl-CoA  (cytosol)
   Genes: peg.1566 and peg.1568

3. L-Leucine:2-oxoglutarate aminotransferase, EC 2.6.1.6
   2-Oxoglutarate + L-Leucine <=> L-Glutamate + 4MOP  (cytosol)
   Genes: peg.3373

4. L-leucine:NAD+ oxidoreductase(deaminating), EC 1.4.1.9
   H2O + NAD + L-Leucine <=> NADH + NH3 + H+ + 4MOP  (cytosol)
   Genes: peg.2050

5. rxn07432, EC 1.2.4.4
   TPP + H+ + 4MOP => CO2 + 3-Methyl-1-hydroxybutyl-TPP  (cytosol)
   Genes: peg.1730 and peg.1731

6. rxn07433, EC 1.2.4.4
   Lipoamide + 3-Methyl-1-hydroxybutyl-TPP <=> TPP + S-(3-Methylbutanoyl)-dihydrolipoamide-E  (cytosol)
   Genes: peg.1730 and peg.1731

7. 3-methylbutanoyl-CoA:enzyme N6-(dihydrolipoyl)lysine, EC 2.3.1.168
   Dihydrolipoamide + Isovaleryl-CoA <=> CoA + S-(3-Methylbutanoyl)-dihydrolipoamide-E  (cytosol)
   Genes: peg.1732

8. 3-Methylbutanoyl-CoA:(acceptor) 2,3-oxidoreductase, EC 1.3.99.3
   FAD + Isovaleryl-CoA <=> FADH2 + Dimethylacryloyl-CoA  (cytosol)
   Genes: peg.1569

9. (S)-3-Hydroxy-3-methylglutaryl-CoA acetoacetate-lyase, EC 4.1.3.4
   HMG-CoA <=> Acetyl-CoA + Acetoacetate  (cytosol)
   Genes: peg.1565

10. Succinyl-CoA:3-oxo-acid CoA-transferase, EC 2.8.3.5
   Succinyl-CoA + Acetoacetate <=> Succinate + Acetoacetyl-CoA  (cytosol)
   Genes: peg.1563 and peg.1564

Genes: peg.1567, peg.1563, peg.1564, peg.3373, peg.1569, peg.2050, peg.1566, peg.1568, peg.1730, peg.1731, peg.1565, peg.1732